Pathway: One carbon pool by folate - Roseovarius sp. THAF27
KEGG pathway roh00670
Organism: Roseovarius sp. THAF27 (Prokaryotes > Bacteria > Alphaproteobacteria > Roseovarius)
Genes are placed on KEGG's reference pathway by orthology. The organism may not use every step.
Class: Metabolism > Metabolism of cofactors and vitamins

[C1-unit interconversion, prokaryotes (module M00140, partly present)]
1. Tetrahydrofolate <=> 5,10-Methylenetetrahydrofolate. Reaction R00945. No gene is listed for this step.
2. 5,10-Methylenetetrahydrofolate <=> 5,10-Methenyltetrahydrofolate. 5,10-Methylenetetrahydrofolate + NADP+ <=> 5,10-Methenyltetrahydrofolate + NADPH (R01220, EC 1.5.1.5). Catalysed by methylenetetrahydrofolate dehydrogenase (NADP+) / methenyltetrahydrofolate cyclohydrolase: folD (FIU89_04290).
3. 5,10-Methenyltetrahydrofolate <=> 10-Formyltetrahydrofolate. 5,10-Methenyltetrahydrofolate + H2O <=> 10-Formyltetrahydrofolate + H+ (R01655, EC 3.5.4.9). Catalysed by methylenetetrahydrofolate dehydrogenase (NADP+) / methenyltetrahydrofolate cyclohydrolase: folD.
4. 10-Formyltetrahydrofolate <=> Tetrahydrofolate. Tetrahydrofolate + Formate + ATP <=> ADP + Orthophosphate + 10-Formyltetrahydrofolate (R00943, EC 6.3.4.3). Catalysed by formate--tetrahydrofolate ligase: fhs1 (FIU89_03785), fhs2 (FIU89_04285).

[Methionine degradation (module M00035, partly present)]
1. L-Methionine => S-Adenosyl-L-methionine. Orthophosphate + Diphosphate + S-Adenosyl-L-methionine <=> ATP + L-Methionine + H2O (R00177, EC 2.5.1.6). Catalysed by S-adenosylmethionine synthetase: metK (FIU89_13295).
2. S-Adenosyl-L-methionine => S-Adenosyl-L-homocysteine. Reaction R04858. No gene is listed for this step.
3. S-Adenosyl-L-homocysteine => L-Homocysteine. S-Adenosyl-L-homocysteine + H2O <=> Adenosine + L-Homocysteine (R00192, EC 3.13.2.1). Catalysed by adenosylhomocysteinase: ahcY (FIU89_20230).
4. L-Serine + L-Homocysteine => L-Cystathionine. Reaction R01290. No gene is listed for this step.

[Further reactions]
  N,N-Dimethylglycine => Sarcosine. N,N-Dimethylglycine + Tetrahydrofolate + Electron-transferring flavoprotein <=> Sarcosine + 5,10-Methylenetetrahydrofolate + Reduced electron-transferring flavoprotein (R01565, EC 1.5.8.4). Catalysed by dimethylglycine dehydrogenase: mlr1 (FIU89_01700), mlr3 (FIU89_04725), mlr5 (FIU89_05485), mlr6 (FIU89_09085), mlr7 (FIU89_09090).
  Choline => Betaine aldehyde. Choline + Acceptor <=> Betaine aldehyde + Reduced acceptor (R01025, EC 1.1.99.1). Catalysed by choline dehydrogenase: betA1 (FIU89_00295), betA2 (FIU89_06945).
  5-Methyltetrahydrofolate <=> Tetrahydrofolate. 5-Methyltetrahydrofolate + L-Homocysteine <=> Tetrahydrofolate + L-Methionine (R00946, EC 2.1.1.13). Catalysed by 5-methyltetrahydrofolate--homocysteine methyltransferase: yitJ (FIU89_09095), acsE (FIU89_10905).
  Tetrahydrofolate <=> 5,10-Methylenetetrahydrofolate. [Protein]-S8-aminomethyldihydrolipoyllysine + Tetrahydrofolate <=> Dihydrolipoylprotein + 5,10-Methylenetetrahydrofolate + Ammonia (R04125, EC 2.1.2.10). Catalysed by glycine cleavage system T protein (aminomethyltransferase): gcvT4 (FIU89_15680).
  5,10-Methylenetetrahydrofolate <=> Dihydrofolate. dUMP + 5,10-Methylenetetrahydrofolate <=> Dihydrofolate + dTMP (R02101, EC 2.1.1.45). Catalysed by thymidylate synthase: thyA (FIU89_12950).
  Dihydrofolate <=> Tetrahydrofolate. Tetrahydrofolate + NAD+ <=> Dihydrofolate + NADH + H+ (R00936, EC 1.5.1.3). Catalysed by dihydrofolate reductase: dhfrIII (FIU89_12945).
  Dihydrofolate <=> Tetrahydrofolate. Tetrahydrofolate + NADP+ <=> Dihydrofolate + NADPH + H+ (R00939, EC 1.5.1.3). Catalysed by dihydrofolate reductase: dhfrIII.
  5,10-Methenyltetrahydrofolate => Folinic acid. Folinic acid <=> 5,10-Methenyltetrahydrofolate + H2O (R02300, EC 2.1.2.10). Catalysed by glycine cleavage system T protein (aminomethyltransferase): gcvT4.
  5,10-Methenyltetrahydrofolate => Tetrahydrofolate. 5'-Phosphoribosylglycinamide + 5,10-Methenyltetrahydrofolate + H2O <=> 5'-Phosphoribosyl-N-formylglycinamide + Tetrahydrofolate (R04326, EC 2.1.2.2). Catalysed by phosphoribosylglycinamide formyltransferase 1: purN (FIU89_11045).
  10-Formyltetrahydrofolate <=> Tetrahydrofolate. 10-Formyltetrahydrofolate + 5'-Phosphoribosylglycinamide <=> Tetrahydrofolate + 5'-Phosphoribosyl-N-formylglycinamide (R04325, EC 2.1.2.2). Catalysed by phosphoribosylglycinamide formyltransferase 1: purN.
  10-Formyltetrahydrofolate <=> Tetrahydrofolate. 10-Formyltetrahydrofolate + 1-(5'-Phosphoribosyl)-5-amino-4-imidazolecarboxamide <=> Tetrahydrofolate + 1-(5'-Phosphoribosyl)-5-formamido-4-imidazolecarboxamide (R04560, EC 2.1.2.3). Catalysed by phosphoribosylaminoimidazolecarboxamide formyltransferase / IMP cyclohydrolase: purH (FIU89_00150).
  Folate => Tetrahydrofolate. Tetrahydrofolate + 2 NAD+ <=> Folate + 2 NADH + 2 H+ (R00937, EC 1.5.1.3). Catalysed by dihydrofolate reductase: dhfrIII.
  Folate => Tetrahydrofolate. Tetrahydrofolate + 2 NADP+ <=> Folate + 2 NADPH + 2 H+ (R00940, EC 1.5.1.3). Catalysed by dihydrofolate reductase: dhfrIII.
  Folate <=> Dihydrofolate. Dihydrofolate + NAD+ <=> Folate + NADH + H+ (R02235, EC 1.5.1.3). Catalysed by dihydrofolate reductase: dhfrIII.
  Folate <=> Dihydrofolate. Dihydrofolate + NADP+ <=> Folate + NADPH + H+ (R02236, EC 1.5.1.3). Catalysed by dihydrofolate reductase: dhfrIII.

[Other genes on the map]
  gcvP (FIU89_15670): glycine cleavage system P protein (glycine dehydrogenase) [K00281; EC 1.4.4.2]
  lpd1 (FIU89_11710): dihydrolipoyl dehydrogenase [K00382; EC 1.8.1.4]
  lpd2 (FIU89_19235): dihydrolipoyl dehydrogenase [K00382; EC 1.8.1.4]
  gcvH (FIU89_15675): glycine cleavage system H protein [K02437]

[Modules complete in this genome]
  Glycine cleavage system (M00621)
